EMBL GEMs Porphyromonas gingivalis ATCC 33277, a genome-scale metabolic model of Porphyromonas gingivalis ATCC 33277: subsystems with one or two reactions
The model file names no subsystems; reactions are grouped by the subsystem or pathway that their identifiers have in BiGG, VMH, KEGG or MetaCyc, so a group may be only a fragment of its pathway.

Benzoate degradation
- CoA + 3-Oxoadipyl-CoA → Acetyl-CoA + Succinyl-CoA in the cytosol. 3-oxoadipyl-CoA thiolase (EC 2.3.1.174), no gene assigned.

Tyrosine metabolism
- H2O + NAD+ + 2-Hydroxy-5-carboxymethylmuconate-Semialdehyde → 2 H+ + NADH + 5-Carboxymethyl-2-hydroxymuconate in the cytosol. 4 carboxy 2 hydroxymuconate 6 semialdehyde dehydrogenase (EC 1.2.1.60), no gene assigned.
- 2-Hydroxyhepta-2-4-dienedioate ⇌ 2-Oxohept-3-ene-1,7-dioate in the cytosol. 2-hydroxyhepta-2,4-diene-1,7-dioate isomerase, encoded by PGN_RS00100 [WP_012457176_1].

Butanoate metabolism
- 4-Hydroxybutanoyl-CoA → H2O + Vinylacetyl-CoA in the cytosol. 4-hydroxybutanoyl-CoA dehydratase, encoded by PGN_RS03470 [WP_012457731_1].
- CO2 + H2O ⇌ H+ + Bicarbonate in the cytosol. HCO3 equilibration reaction (EC 4.2.1.1), encoded by PGN_RS07315 [WP_012458351_1] (can also be spontaneous).

Aminosugars metabolism
- N-Acetyl-D-glucosamine 6-phosphate ⇌ N-Acetyl-D-glucosamine 1-phosphate in the cytosol. Phosphoacetylglucosamine mutase (EC 5.4.2.3), no gene assigned.

Fatty Acid Degradation
- Crotonoyl-CoA + H+ + NADH → Butanoyl-CoA + NAD+ in the cytosol. Acyl-CoA dehydrogenase (butanoyl-CoA) (EC 1.3.99.2), encoded by PGN_RS03810 [WP_010956124_1] or PGN_RS05625 [WP_012458080_1].
- H+ + Trans-Hex-2-enoyl-CoA + NADH → Hexanoyl-CoA (n-C6:0CoA) + NAD+ in the cytosol. Acyl-CoA dehydrogenase (hexanoyl-CoA) (EC 1.3.1.44), encoded by PGN_RS03810 [WP_010956124_1] or PGN_RS05625 [WP_012458080_1].

Nucleotides
- DAMP + DATP ⇌ 2 DADP in the cytosol. Adenylate kinase (d form), encoded by PGN_RS03890 [WP_004585325_1].

Coenzymes and prosthetic groups
- 5-amino-1-(5-phospho-D-ribosyl)imidazole + H2O → 4-Amino-5-hydroxymethyl-2-methylpyrimidine + Glycolaldehyde + 0.5 O2 + Phosphate in the cytosol. 4 amino 5 hydroxymethyl 2 methylpyrimidine synthetase, encoded by thiC [WP_012457290_1].

IMP Biosynthesis
- 5-amino-1-(5-phospho-D-ribosyl)imidazole + CO2 ⇌ 5-amino-1-(5-phospho-D-ribosyl)imidazole-4-carboxylate + H+ in the cytosol. Phosphoribosylaminoimidazole carboxylase (EC 4.1.1.21), encoded by purE [WP_004584177_1].

1 2 Propanediol Catabolism
- H+ + NADH + Propanal ⇌ NAD+ + 1-Propanol in the cytosol. Alcohol dehydrogenase Propanal (EC 1.1.1.202), encoded by PGN_RS03455 [WP_004585235_1].

Glycine, serine and threonine metabolism
- Betaine aldehyde + H2O + NAD+ → Glycine betaine + 2 H+ + NADH in the cytosol. Betaine-aldehyde dehydrogenase (EC 1.2.1.8), no gene assigned.
- Glycine + H+ + Lipoylprotein → CO2 + S Aminomethyldihydrolipoylprotein in the cytosol. Glycine-cleavage complex (EC 1.4.4.2), encoded by gcvP [WP_012458022_1].

Other Amino Acid Metabolism
- Choline + NAD+ → Betaine aldehyde + H+ + NADH in the cytosol. Choline dehydrogenase (EC 1.1.1.1), encoded by PGN_RS03450 [WP_012457729_1].

Folate biosynthesis
- Dihydroneopterin → Glycolaldehyde + 2 Amino 4 hydroxy 6 hydroxymethyl 7 8 dihydropteridine in the cytosol. Dihydroneopterin aldolase, no gene assigned.
- Chorismate + Ammonium → 4-amino-4-deoxychorismate + H2O in the cytosol. PABB (EC 2.6.1.85), encoded by PGN_RS06360 [WP_012458192_1].

Phenylacetyl-CoA pathway
- CoA + 2 H2O + 1,2-Dihydroxy-1,2-dihydrophenylacetyl-CoA → (3S)-3-Hydroxyadipyl-CoA + Acetyl-CoA + H+ + H2 in the cytosol. 1,2-Dihydroxy-1,2-dihydrophenylacetyl-CoA Hydratase/Isomerase/Ketothiolase complex, no gene assigned.

Riboflavin metabolism
- GTP + 3 H2O → Formate + 2 H+ + Diphosphate + 2 5 Diamino 6 hydroxy 4 5 phosphoribosylamino pyrimidine in the cytosol. GTP cyclohydrolase II, encoded by PGN_RS03070 [WP_004585136_1].
- H+ + H2O + 2 5 Diamino 6 hydroxy 4 5 phosphoribosylamino pyrimidine → 5-Amino-6-(5'-phosphoribosylamino)uracil + Ammonium in the cytosol. Diaminohydroxyphosphoribosylaminopyrimidine deaminase, encoded by ribD [WP_012457379_1].

Polyprenyl Metabolism
- Farnesyl diphosphate + 7 Isopentenyl diphosphate → 7 Diphosphate + All trans Decaprenyl diphosphate in the cytosol. Decaprenyl synthase (EC 2.5.1.91), encoded by PGN_RS01425 [WP_012457405_1].
- Isopentenyl diphosphate + All trans Decaprenyl diphosphate → Diphosphate + Undecaprenyl diphosphate in the cytosol. Undecaprenyl-diphosphate synthase, encoded by PGN_RS01425 [WP_012457405_1].

Pyrimidine catabolism
- 5,6-dihydrouracil + NADP+ ⇌ H+ + NADPH + Uracil in the cytosol. Dihydrouracil dehydrogenase (NADP) (EC 1.3.1.2), encoded by PGN_RS09460 [WP_012458673_1].

Fatty acid activation
- ATP + CoA + Hexadecanoate (n-C16:0) → AMP + Palmitoyl-CoA (n-C16:0CoA) + Diphosphate in the cytosol. Fatty acid  CoA ligase  hexadecanoate (EC 6.2.1.3), encoded by PGN_RS05980 [WP_012458135_1].

Phosphate and sulfur
- Methanesulfonate + O2 + Flavin mononucleotide reduced → Formaldehyde + FMN + H+ + H2O + Sulfite in the cytosol. FmnRD dependent monooxygenase  methanesulfonate, no gene assigned.
- 4 H+ + 3 NADPH + Sulfite → 3 H2O + Hydrogen sulfide + 3 NADP+ in the cytosol. Sulfite reductase  NADPH2 (EC 1.8.1.2), no gene assigned.

Membrane bioenergetics
- FMN + H+ + NADPH → NADP+ + Flavin mononucleotide reduced in the cytosol. FMN reductase  NADPH dependent, encoded by PGN_RS03335 [WP_004585209_1].

Respiratory chain
- NADP+ + Reduced ferredoxin ⇌ H+ + NADPH + Oxidized ferredoxin in the cytosol. FRDO (EC 1.18.1.2), encoded by PGN_RS07300 [WP_004584963_1] and PGN_RS07305 [WP_012458348_1].

Citric Acid Cycle
- Fumarate + H2O ⇌ L-Malate in the cytosol. Fumarase (EC 4.2.1.2), encoded by PGN_RS04265 [WP_012457858_1].
- L-Malate + NAD+ ⇌ H+ + NADH + Oxaloacetate in the cytosol. Malate dehydrogenase (EC 1.1.1.37), encoded by PGN_RS09290 [WP_012458647_1].

One carbon pool by folate
- 5,6,7,8-Tetrahydrofolate + S Aminomethyldihydrolipoylprotein → 5,10-Methylenetetrahydrofolate + Ammonium + Dihydrolipolprotein in the cytosol. Glycine cleavage complex (EC 2.1.2.10), encoded by gcvT [WP_005874565_1] or (gcvH [WP_004584176_1] and gcvT [WP_005874565_1]).

DGLU transport
- H+ [extracellular space] + D-Glutamate [extracellular space] → D-Glutamate [cytosol] + H+ [cytosol]. D glutamate transport in via proton symport, no gene assigned.

Glyoxylate Metabolism
- ATP + (R)-Glycerate → 3-Phospho-D-glycerate + ADP + H+ in the cytosol. Glycerate kinase (EC 2.7.1.31), encoded by PGN_RS08505 [WP_012458535_1].

Glyoxylate and dicarboxylate metabolism
- Glycolate + O2 → Glyoxylate + Hydrogen peroxide in the cytosol. Glycolate oxidase (EC 1.1.3.15), no gene assigned.
- Glyoxylate + L-Serine ⇌ Glycine + Hydroxypyruvate in the cytosol. Serine-glyoxilate aminotransferase (EC 2.6.1.45), no gene assigned.

Calvin cycle/Pentose phosphate pathway
- (R)-S-Lactoylglutathione ⇌ Reduced glutathione + Methylglyoxal in the cytosol. Glyoxalase I; Ni-dependent (EC 4.4.1.5), encoded by PGN_RS03685 [WP_004585287_1].

Nitrite metabolism
- 2 H+ + NADH + Hydroxylamine → H2O + NAD+ + Ammonium in the cytosol. Hydroxylamine reductase (EC 1.7.99.1), encoded by hcp [WP_012457983_1].

Amino acids and related molecules
- H2O + 4-Imidazolone-5-propanoate → N-Formimidoyl-L-glutamate in the cytosol. Imidazolonepropionase (EC 3.5.2, 3.5.2.7), encoded by hutI [WP_012458424_1].

Starch and sucrose metabolism
- H2O + Maltose → 2 D-Glucose in the cytosol. Alpha glucosidase (EC 3.2.1.20), encoded by PGN_RS03785 [WP_012457783_1] or PGN_RS05005 [WP_012457981_1].

Terpenoid backbone biosynthesis
- 2-C-methyl-D-erythritol 2,4-cyclodiphosphate + NADPH → 1-hydroxy-2-methyl-2-(E)-butenyl 4-diphosphate + H2O + NADP+ in the cytosol. 2C-methyl-D-erythritol 2,4 cyclodiphosphate dehydratase, encoded by PGN_RS04780 [WP_012457945_1].

Sulfur metabolism
- 3 H2O + 3 NADP+ + Methanethiol ⇌ 4 H+ + Methanesulfonate + 3 NADPH in the cytosol. Metanesulfonate reductase  NADPH2 (EC 1.8.2.2), no gene assigned.

Nicotinate and nicotinamide metabolism
- H+ + Nicotinate + 5-Phospho-alpha-D-ribose 1-diphosphate → Nicotinate D-ribonucleotide + Diphosphate in the cytosol. NAPRTase (EC 2.4.2.11), encoded by pncB [WP_012458680_1].

Biomass and maintenance functions
- ATP + H2O → ADP + H+ + Phosphate in the cytosol. Nucleoside-triphosphatase (ATP) (EC 3.6.4.9), encoded by ftsH [WP_004583445_1] or dnaK [WP_012457876_1] or rsgA [WP_012458569_1].
- ATP + H2O → ADP + H+ + Phosphate in the cytosol. ATP maintenance requirement (EC 3.6.1.15, 3.6.1.3, 3.6.1.5), spontaneous (no gene).

Nitrate Reduction Pathway
- 5 H+ + Nitrite + 2 Ferredoxin (reduced form 4:2) → H2O + 2 Ferredoxin (oxidized form 4:2) + Hydroxylamine in the cytosol. Nitrite Reductase (hydroxylamine forming), no gene assigned.

Gluconeogenesis
- H+ + Pyruvate + Lipoamide → CO2 + S-Acetyldihydrolipoamide in the cytosol. Pyruvate dehydrogenase (lipoamide) (EC 1.2.4.1), no gene assigned.
- CoA + S-Acetyldihydrolipoamide ⇌ Acetyl-CoA + Dihydrolipoamide in the cytosol. Pyruvate dehydrogenase (dihydrolipoamide) reversible (EC 2.3.1.12), no gene assigned.

Phenylalanine metabolism
- H2 + O2 + Phenylacetyl-CoA → 1,2-Dihydroxy-1,2-dihydrophenylacetyl-CoA in the cytosol. Phenylacetyl-CoA oxygenase/reductase, no gene assigned.

Respiration
- ATP + Diphosphate → ADP + Inorganic triphosphate in the cytosol. Polyphosphate kinase, encoded by PGN_RS08585 [WP_012458551_1].
- ATP + Phosphate → ADP + Diphosphate in the cytosol. Polyphosphate kinase, encoded by PGN_RS08585 [WP_012458551_1].

Vitamin B6 metabolism
- O2 + Pyridoxine → Hydrogen peroxide + Pyridoxal in the cytosol. Pyridoxine oxidase (EC 1.4.3.5), encoded by pdxH [WP_004583944_1].

Pyridoxine Metabolism
- 2 Hydrogen peroxide + Pyridoxamine → 2 H2O + Ammonium + 0.5 O2 + Pyridoxal in the cytosol. Pyridoxal oxidase (EC 1.4.3.5), encoded by pdxH [WP_004583944_1].

Raffinose Metabolism
- H2O + Raffinose → D-Fructose + Melibiose in the cytosol. Raffinose hydrolyzing enzyme (EC 3.2.1.26), encoded by cobU [WP_012457739_1].

Glycogen and sucrose metabolism
- D-Fructose 6-phosphate + UDPglucose → H+ + Sucrose 6-phosphate + UDP in the cytosol. Sucrose phosphate synthase (EC 2.4.1.14), no gene assigned.

SUC transport
- ATP [cytosol] + H2O [cytosol] + Sucrose [extracellular space] → ADP [cytosol] + H+ [cytosol] + Phosphate [cytosol] + Sucrose [cytosol]. Sucrose transport in via ABC transport, no gene assigned.

Lipopolysaccharide biosynthesis
- DTDP-L-rhamnose + NADP+ ⇌ DTDP-4-dehydro-6-deoxy-L-mannose + H+ + NADPH in the cytosol. DTDP-4-dehydrorhamnose reductase (EC 1.1.1.133), no gene assigned.

Cofactor and Prosthetic Group Metabolism
- Hydrogen peroxide + Reduced thioredoxin → 2 H2O + Oxidized thioredoxin in the cytosol. Hydrogen peroxide reductase (thioredoxin) (EC 1.11.1.16), encoded by (trxA [WP_004583434_1] and bcp [WP_012457992_1]) or (PGN_RS01770 [WP_012457458_1] and bcp [WP_012457992_1]) or (bcp [WP_012457992_1] and PGN_RS05670 [WP_012458085_1]).

Tryptophan metabolism
- 2-Oxoglutarate + L-Tryptophan ⇌ L-Glutamate + Indolepyruvate in the cytosol. Tryptophan transaminase (EC 2.6.1.27), encoded by PGN_RS05345 [WP_012458041_1].